Pathway: Microbial metabolism in diverse environments - Chlamydia trachomatis L2b/Ams5
KEGG pathway ctlz01120
Organism: Chlamydia trachomatis L2b/Ams5 (Prokaryotes > Bacteria > Chlamydiota > Chlamydia)
The steps and any description are KEGG's general ones. This genome's genes are matched to them by orthology.
Class: Pathway map

[Pentose phosphate pathway (Pentose phosphate cycle) (module M00004, complete in this genome)]
1) beta-D-Glucose 6-phosphate <=> D-Glucono-1,5-lactone 6-phosphate. beta-D-Glucose 6-phosphate + NADP+ <=> D-Glucono-1,5-lactone 6-phosphate + NADPH + H+ (R02736, EC 1.1.1.363, 1.1.1.49). Catalysed by glucose-6-phosphate 1-dehydrogenase: L2BAMS5_00187. Alternatively: beta-D-Glucose 6-phosphate + NAD+ <=> D-Glucono-1,5-lactone 6-phosphate + NADH + H+ (R10907, EC 1.1.1.363). Catalysed by glucose-6-phosphate 1-dehydrogenase: L2BAMS5_00187.
2) D-Glucono-1,5-lactone 6-phosphate <=> 6-Phospho-D-gluconate. D-Glucono-1,5-lactone 6-phosphate + H2O <=> 6-Phospho-D-gluconate (R02035, EC 3.1.1.31). Catalysed by 6-phosphogluconolactonase: L2BAMS5_00188.
3) 6-Phospho-D-gluconate <=> D-Ribulose 5-phosphate. 6-Phospho-D-gluconate + NADP+ <=> D-Ribulose 5-phosphate + CO2 + NADPH + H+ (R01528, EC 1.1.1.44). Catalysed by 6-phosphogluconate dehydrogenase: L2BAMS5_00066. Alternatively: 6-Phospho-D-gluconate + NAD+ <=> D-Ribulose 5-phosphate + CO2 + NADH + H+ (R10221, EC 1.1.1.343). Catalysed by 6-phosphogluconate dehydrogenase: L2BAMS5_00066.
4) D-Ribulose 5-phosphate <=> D-Xylulose 5-phosphate (R01529, EC 5.1.3.1). Catalysed by ribulose-phosphate 3-epimerase: L2BAMS5_00123.
5) From the product of step 3: D-Ribulose 5-phosphate <=> D-Ribose 5-phosphate. D-Ribose 5-phosphate <=> D-Ribulose 5-phosphate (R01056, EC 5.3.1.6). Catalysed by ribose 5-phosphate isomerase A: L2BAMS5_00217.
6) D-Ribose 5-phosphate + D-Xylulose 5-phosphate <=> Sedoheptulose 7-phosphate + D-Glyceraldehyde 3-phosphate. Sedoheptulose 7-phosphate + D-Glyceraldehyde 3-phosphate <=> D-Ribose 5-phosphate + D-Xylulose 5-phosphate (R01641, EC 2.2.1.1). Catalysed by transketolase: L2BAMS5_00798.
7) Sedoheptulose 7-phosphate + D-Glyceraldehyde 3-phosphate <=> D-Erythrose 4-phosphate + D-Fructose 6-phosphate (R08575, EC 2.2.1.2). Catalysed by transaldolase: L2BAMS5_00319.
8) D-Erythrose 4-phosphate + D-Xylulose 5-phosphate <=> D-Fructose 6-phosphate + D-Glyceraldehyde 3-phosphate. D-Fructose 6-phosphate + D-Glyceraldehyde 3-phosphate <=> D-Erythrose 4-phosphate + D-Xylulose 5-phosphate (R01067, EC 2.2.1.1). Catalysed by transketolase: L2BAMS5_00798.
9) D-Fructose 6-phosphate <=> alpha-D-Glucose 6-phosphate. alpha-D-Glucose 6-phosphate <=> D-Fructose 6-phosphate (R13199, EC 5.3.1.9). Catalysed by glucose-6-phosphate isomerase: L2BAMS5_00392.
10) alpha-D-Glucose 6-phosphate <=> beta-D-Glucose 6-phosphate (R02739, EC 5.3.1.9). Catalysed by glucose-6-phosphate isomerase: L2BAMS5_00392.

[Reductive pentose phosphate cycle (Calvin cycle) (module M00165, partly present)]
1) CO2 + D-Ribulose 1,5-bisphosphate <=> 3-Phospho-D-glycerate. Reaction R00024. No gene is listed for this step.
2) 3-Phospho-D-glycerate <=> 3-Phospho-D-glyceroyl phosphate. ATP + 3-Phospho-D-glycerate <=> ADP + 3-Phospho-D-glyceroyl phosphate (R01512, EC 2.7.2.3). Catalysed by phosphoglycerate kinase: L2BAMS5_00733.
3) 3-Phospho-D-glyceroyl phosphate <=> D-Glyceraldehyde 3-phosphate. D-Glyceraldehyde 3-phosphate + Orthophosphate + NAD+ <=> 3-Phospho-D-glyceroyl phosphate + NADH + H+ (R01061, EC 1.2.1.12). Catalysed by glyceraldehyde 3-phosphate dehydrogenase (phosphorylating): L2BAMS5_00532.
4) D-Glyceraldehyde 3-phosphate <=> Glycerone phosphate (R01015, EC 5.3.1.1). Catalysed by triosephosphate isomerase (TIM): L2BAMS5_00338.
5) D-Glyceraldehyde 3-phosphate + Glycerone phosphate <=> D-Fructose 1,6-bisphosphate. D-Fructose 1,6-bisphosphate <=> Glycerone phosphate + D-Glyceraldehyde 3-phosphate (R01068, EC 4.1.2.13). Catalysed by fructose-bisphosphate aldolase, class I: L2BAMS5_00219.
6) D-Fructose 1,6-bisphosphate <=> D-Fructose 6-phosphate. Reaction R00762. No gene is listed for this step.
7) D-Fructose 6-phosphate + D-Glyceraldehyde 3-phosphate <=> D-Erythrose 4-phosphate + D-Xylulose 5-phosphate. Reaction R01067 (L2BAMS5_00798), as in step 8 of module M00004.
8) D-Erythrose 4-phosphate + Glycerone phosphate <=> Sedoheptulose 1,7-bisphosphate. Sedoheptulose 1,7-bisphosphate <=> Glycerone phosphate + D-Erythrose 4-phosphate (R01829, EC 4.1.2.13). Catalysed by fructose-bisphosphate aldolase, class I: L2BAMS5_00219.
9) From the product of step 7: D-Erythrose 4-phosphate + D-Fructose 6-phosphate <=> Sedoheptulose 7-phosphate + D-Glyceraldehyde 3-phosphate. Reaction R08575 (L2BAMS5_00319), as in step 7 of module M00004.
10) From the product of step 8: Sedoheptulose 1,7-bisphosphate <=> Sedoheptulose 7-phosphate. Reaction R01845. No gene is listed for this step.
11) Sedoheptulose 7-phosphate + D-Glyceraldehyde 3-phosphate <=> D-Ribose 5-phosphate + D-Xylulose 5-phosphate. Reaction R01641 (L2BAMS5_00798), as in step 6 of module M00004.
12) D-Ribose 5-phosphate <=> D-Ribulose 5-phosphate. Reaction R01056 (L2BAMS5_00217), as in step 5 of module M00004.
13) From the product of step 11: D-Xylulose 5-phosphate <=> D-Ribulose 5-phosphate. Reaction R01529 (L2BAMS5_00123), as in step 4 of module M00004.
14) D-Ribulose 5-phosphate <=> D-Ribulose 1,5-bisphosphate. Reaction R01523. No gene is listed for this step.

[Further reactions]
- Acetyl-CoA <=> Malonyl-CoA. ATP + Acetyl-CoA + HCO3- <=> ADP + Orthophosphate + Malonyl-CoA (R00742, EC 6.4.1.2). Catalysed by acetyl-CoA carboxylase, biotin carboxylase subunit: L2BAMS5_00126; acetyl-CoA carboxylase carboxyl transferase subunit alpha: L2BAMS5_00271; acetyl-CoA carboxylase carboxyl transferase subunit beta: L2BAMS5_00299; acetyl-CoA carboxylase biotin carboxyl carrier protein: L2BAMS5_00125.
- Succinate <=> Fumarate. Quinone + Succinate <=> Hydroquinone + Fumarate (R02164, EC 1.3.5.1). Catalysed by succinate dehydrogenase flavoprotein subunit: L2BAMS5_00620; succinate dehydrogenase iron-sulfur subunit: L2BAMS5_00619; succinate dehydrogenase cytochrome b subunit: L2BAMS5_00621.
- Fumarate <=> (S)-Malate. (S)-Malate <=> Fumarate + H2O (R01082, EC 4.2.1.2). Catalysed by fumarate hydratase, class II: L2BAMS5_00913.
- Oxaloacetate <=> (S)-Malate. (S)-Malate + NAD+ <=> Oxaloacetate + NADH + H+ (R00342, EC 1.1.1.37). Catalysed by malate dehydrogenase: L2BAMS5_00390.
- Succinate <=> Succinyl-CoA. ATP + Succinate + CoA <=> ADP + Orthophosphate + Succinyl-CoA (R00405, EC 6.2.1.5). Catalysed by succinyl-CoA synthetase alpha subunit: L2BAMS5_00876; succinyl-CoA synthetase beta subunit: L2BAMS5_00875.
- Glycine <=> L-Serine. 5,10-Methylenetetrahydrofolate + Glycine + H2O <=> Tetrahydrofolate + L-Serine (R00945, EC 2.1.2.1). Catalysed by glycine hydroxymethyltransferase: L2BAMS5_00451.
- 2-Phospho-D-glycerate <=> Phosphoenolpyruvate. 2-Phospho-D-glycerate <=> Phosphoenolpyruvate + H2O (R00658, EC 4.2.1.11). Catalysed by enolase 1/2/3: L2BAMS5_00615.
- 10-Formyltetrahydrofolate <=> 5,10-Methenyltetrahydrofolate. 5,10-Methenyltetrahydrofolate + H2O <=> 10-Formyltetrahydrofolate + H+ (R01655, EC 3.5.4.9). Catalysed by methylenetetrahydrofolate dehydrogenase (NADP+) / methenyltetrahydrofolate cyclohydrolase: L2BAMS5_00081.
- 5,10-Methenyltetrahydrofolate <=> 5,10-Methylenetetrahydrofolate. 5,10-Methylenetetrahydrofolate + NADP+ <=> 5,10-Methenyltetrahydrofolate + NADPH (R01220, EC 1.5.1.5). Catalysed by methylenetetrahydrofolate dehydrogenase (NADP+) / methenyltetrahydrofolate cyclohydrolase: L2BAMS5_00081.
- (2R)-3-Sulfolactate <=> 3-Sulfopyruvate. (2R)-3-Sulfolactate + NAD+ <=> 3-Sulfopyruvate + NADH + H+ (R07136, EC 1.1.1.37). Catalysed by malate dehydrogenase: L2BAMS5_00390.
- L-Aspartate <=> 4-Phospho-L-aspartate. ATP + L-Aspartate <=> ADP + 4-Phospho-L-aspartate (R00480, EC 2.7.2.4). Catalysed by aspartate kinase: L2BAMS5_00376.
- 4-Phospho-L-aspartate <=> L-Aspartate 4-semialdehyde. L-Aspartate 4-semialdehyde + Orthophosphate + NADP+ <=> 4-Phospho-L-aspartate + NADPH + H+ (R02291, EC 1.2.1.11). Catalysed by aspartate-semialdehyde dehydrogenase: L2BAMS5_00377.
- D-Fructose 6-phosphate <=> D-Fructose 1,6-bisphosphate. ATP + D-Fructose 6-phosphate <=> ADP + D-Fructose 1,6-bisphosphate (R00756, EC 2.7.1.11). Catalysed by 6-phosphofructokinase 1: L2BAMS5_00207.
- Sulfite <=> Hydrogen sulfide. Hydrogen sulfide + 3 NADP+ + 3 H2O <=> Sulfite + 3 NADPH + 3 H+ (R00858, EC 1.8.1.2). Catalysed by sulfite reductase (NADPH) flavoprotein alpha-component: L2BAMS5_00454.
- Pyruvate <=> Phosphoenolpyruvate. ATP + Pyruvate <=> ADP + Phosphoenolpyruvate (R00200, EC 2.7.1.40). Catalysed by pyruvate kinase: L2BAMS5_00343.
- Pyruvate <=> Acetyl-CoA. Pyruvate + CoA + NAD+ <=> Acetyl-CoA + CO2 + NADH + H+ (R00209, EC 1.2.1.104). Catalysed by pyruvate dehydrogenase E1 component subunit alpha: L2BAMS5_00251; pyruvate dehydrogenase E1 component subunit beta: L2BAMS5_00252; dihydrolipoyl dehydrogenase: L2BAMS5_00585; pyruvate dehydrogenase E2 component (dihydrolipoyllysine-residue acetyltransferase): L2BAMS5_00253.
- Oxaloacetate <=> Phosphoenolpyruvate. GTP + Oxaloacetate <=> GDP + Phosphoenolpyruvate + CO2 (R00431, EC 4.1.1.32). Catalysed by phosphoenolpyruvate carboxykinase (GTP): L2BAMS5_00751.
- Oxaloacetate <=> Phosphoenolpyruvate. ITP + Oxaloacetate <=> IDP + Phosphoenolpyruvate + CO2 (R00726, EC 4.1.1.32). Catalysed by phosphoenolpyruvate carboxykinase (GTP): L2BAMS5_00751.
- 2-Oxoglutarate <=> Succinyl-CoA. 2-Oxoglutarate + CoA + NAD+ <=> Succinyl-CoA + CO2 + NADH + H+ (R08549, EC 1.2.1.105). Catalysed by 2-oxoglutarate dehydrogenase E1 component: L2BAMS5_00056; dihydrolipoyl dehydrogenase: L2BAMS5_00585; 2-oxoglutarate dehydrogenase E2 component (dihydrolipoamide succinyltransferase): L2BAMS5_00057, L2BAMS5_00415.
- L-Glutamate <=> L-Glutamyl-tRNA(Glu). tRNA(Glu) + L-Glutamate + ATP <=> L-Glutamyl-tRNA(Glu) + Diphosphate + AMP (R05578, EC 6.1.1.17). Catalysed by glutamyl-tRNA synthetase: L2BAMS5_00465.
- L-Glutamyl-tRNA(Glu) <=> (S)-4-Amino-5-oxopentanoate. L-Glutamyl-tRNA(Glu) + NADPH + H+ <=> (S)-4-Amino-5-oxopentanoate + tRNA(Glu) + NADP+ (R04109, EC 1.2.1.70). Catalysed by glutamyl-tRNA reductase: L2BAMS5_00697.
- (S)-4-Amino-5-oxopentanoate <=> 5-Aminolevulinate. 5-Aminolevulinate <=> (S)-4-Amino-5-oxopentanoate (R02272, EC 5.4.3.8). Catalysed by glutamate-1-semialdehyde 2,1-aminomutase: L2BAMS5_00214.
- 5-Aminolevulinate <=> Porphobilinogen. 2 5-Aminolevulinate <=> Porphobilinogen + 2 H2O (R00036, EC 4.2.1.24). Catalysed by porphobilinogen synthase: L2BAMS5_00665.
- Porphobilinogen <=> Hydroxymethylbilane. 4 Porphobilinogen + H2O <=> Hydroxymethylbilane + 4 Ammonia (R00084, EC 2.5.1.61). Catalysed by hydroxymethylbilane synthase: L2BAMS5_00305.
- Hydroxymethylbilane <=> Uroporphyrinogen III. Hydroxymethylbilane <=> Uroporphyrinogen III + H2O (R03165, EC 4.2.1.75). Catalysed by uroporphyrinogen-III synthase: L2BAMS5_00452.
- D-Fructose 6-phosphate <=> D-Fructose 1,6-bisphosphate. Diphosphate + D-Fructose 6-phosphate <=> Orthophosphate + D-Fructose 1,6-bisphosphate (R00764, EC 2.7.1.90). Catalysed by diphosphate-dependent phosphofructokinase: L2BAMS5_00209.
- L-Serine <=> 5,10-Methylenetetrahydromethanopterin. L-Serine + 5,6,7,8-Tetrahydromethanopterin <=> 5,10-Methylenetetrahydromethanopterin + Glycine + H2O (R09099, EC 2.1.2.1). Catalysed by glycine hydroxymethyltransferase: L2BAMS5_00451.
- 2-Phospho-D-glycerate <=> 3-Phospho-D-glycerate (R01518, EC 5.4.2.11). Catalysed by 2,3-bisphosphoglycerate-dependent phosphoglycerate mutase: L2BAMS5_00763.
- alpha-D-Glucose 6-phosphate <=> beta-D-Fructose 6-phosphate (R02740, EC 5.3.1.9). Catalysed by glucose-6-phosphate isomerase: L2BAMS5_00392.
- 4-Hydroxybenzoate <=> Phenol. 4-Hydroxybenzoate <=> Phenol + CO2 (R01238, EC 4.1.1.61). Catalysed by flavin prenyltransferase: L2BAMS5_00224; 4-hydroxybenzoate decarboxylase subunit C: L2BAMS5_00086.
- L-Aspartate 4-semialdehyde <=> (2S,4S)-4-Hydroxy-2,3,4,5-tetrahydrodipicolinate. L-Aspartate 4-semialdehyde + Pyruvate <=> (2S,4S)-4-Hydroxy-2,3,4,5-tetrahydrodipicolinate + H2O (R10147, EC 4.3.3.7). Catalysed by 4-hydroxy-tetrahydrodipicolinate synthase: L2BAMS5_00375.
- 3'-Phosphoadenylyl sulfate <=> Adenylyl sulfate. 3'-Phosphoadenylyl sulfate + H2O <=> Adenylyl sulfate + Orthophosphate (R00508, EC 3.1.3.7). Catalysed by 3'(2'), 5'-bisphosphate nucleotidase: L2BAMS5_00823.
- D-Fructose 1-phosphate <=> Glycerone phosphate. D-Fructose 1-phosphate <=> Glycerone phosphate + D-Glyceraldehyde (R02568, EC 4.1.2.13). Catalysed by fructose-bisphosphate aldolase, class I: L2BAMS5_00219.
- LL-2,6-Diaminoheptanedioate <=> meso-2,6-Diaminoheptanedioate (R02735, EC 5.1.1.7). Catalysed by diaminopimelate epimerase: L2BAMS5_00449.
- 2,3,4,5-Tetrahydrodipicolinate <=> (2S,4S)-4-Hydroxy-2,3,4,5-tetrahydrodipicolinate. 2,3,4,5-Tetrahydrodipicolinate + NAD+ + H2O <=> (2S,4S)-4-Hydroxy-2,3,4,5-tetrahydrodipicolinate + NADH + H+ (R04198, EC 1.17.1.8). Catalysed by 4-hydroxy-tetrahydrodipicolinate reductase: L2BAMS5_00378.
- 2,3,4,5-Tetrahydrodipicolinate <=> (2S,4S)-4-Hydroxy-2,3,4,5-tetrahydrodipicolinate. 2,3,4,5-Tetrahydrodipicolinate + NADP+ + H2O <=> (2S,4S)-4-Hydroxy-2,3,4,5-tetrahydrodipicolinate + NADPH + H+ (R04199, EC 1.17.1.8). Catalysed by 4-hydroxy-tetrahydrodipicolinate reductase: L2BAMS5_00378.

[Modules complete in this genome]
- Pentose phosphate pathway (Pentose phosphate cycle) (M00004)
- Pentose phosphate pathway, oxidative phase, glucose-6P => ribulose-5P (M00006)
- Pentose phosphate pathway, non-oxidative phase, fructose-6P => ribose-5P (M00007)

[Related pathways]
- Glycolysis / Gluconeogenesis; Citrate cycle (TCA cycle); Pentose phosphate pathway; Fructose and mannose metabolism; Purine metabolism; Glycine, serine and threonine metabolism; Lysine biosynthesis; Lysine degradation; Pyruvate metabolism; Glyoxylate and dicarboxylate metabolism; Methane metabolism; Carbon fixation by Calvin cycle; Other carbon fixation pathways; Nicotinate and nicotinamide metabolism; Sulfur metabolism
